Glycolysis/gluconeogenesis in Salmonella enterica subsp enterica serovar Enteritidis str 640631
Subsystem of AGORA2 Salmonella enterica subsp enterica serovar Enteritidis str 640631, a genome-scale metabolic model of Salmonella enterica subsp enterica serovar Enteritidis str 640631, version 2.01. It holds 38 reactions and 62 genes.

1. 6-phospho-beta-glucosidase (6PHBG), EC 3.2.1.86
   H2O + Salicin 6-phosphate -> 2-(Hydroxymethyl)phenol + D-Glucose 6-phosphate  (cytosol)
   Genes: WP_001230141.1 or WP_000078780.1 or WP_001270471.1 or SEEE0631_RS44450

2. alpha-D-Glucose 6-phosphate ketol-isomerase (G6PI), EC 5.3.1.9
   D-Glucose 6-phosphate <-> beta-D-glucose 6-phosphate  (cytosol)
   Genes: SEEE0631_RS27560 or WP_000790036.1

3. beta-D-Glucose 6-phosphate ketol-isomerase (G6PI3), EC 5.3.1.9
   beta-D-glucose 6-phosphate <-> D-Fructose 6-phosphate  (cytosol)
   Genes: SEEE0631_RS27560 or WP_000790036.1

4. Phosphofructokinase (PFK), EC 2.7.1.11
   ATP + D-Fructose 6-phosphate -> ADP + D-Fructose 1,6-bisphosphate + H+  (cytosol)
   Genes: 887066.3.1178_23.peg or 887066.3.394_22.peg

5. Fructose-Bisphosphate Aldolase (FBA), EC 4.1.2.13
   D-Fructose 1,6-bisphosphate <-> Dihydroxyacetone phosphate + Glyceraldehyde 3-phosphate  (cytosol)
   Genes: 887066.3.1571_4.peg or 887066.3.4414_5.peg

6. Triose-Phosphate Isomerase (TPI), EC 5.3.1.1
   Dihydroxyacetone phosphate <-> Glyceraldehyde 3-phosphate  (cytosol)
   Genes: 887066.3.374_45.peg

7. Glyceraldehyde-3-Phosphate Dehydrogenase (GAPD), EC 1.2.1.12, 1.2.1.59
   Glyceraldehyde 3-phosphate + NAD+ + phosphate <-> 3-Phospho-D-glyceroyl phosphate + H+ + NADH  (cytosol)

8. Acylphosphatase (ACYP), EC 3.6.1.7
   3-Phospho-D-glyceroyl phosphate + H2O -> 3-Phospho-D-glycerate + H+ + phosphate  (cytosol)
   Genes: SEEE0631_RS34225

9. Phosphoglycerate Kinase (PGK), EC 2.7.2.3
   3-Phospho-D-glycerate + ATP <-> 3-Phospho-D-glyceroyl phosphate + ADP  (cytosol)
   Genes: 887066.3.4415_30.peg

10. Diphosphoglyceromutase (DPGM), EC 5.4.2.4
   3-Phospho-D-glyceroyl phosphate <-> 2,3-bisphosphonato-D-glycerate(5-) + H+  (cytosol)
   Genes: SEEE0631_RS31120 or WP_001103643.1 or SEEE0631_RS31015

11. D-Glyceraldehyde-3-phosphate:NADP+ oxidoreductase(phosphorylating) (GAPD_NADP), EC 1.2.1.13, 1.2.1.59
   Glyceraldehyde 3-phosphate + NADP+ + phosphate <-> 3-Phospho-D-glyceroyl phosphate + H+ + NADPH  (cytosol)
   Genes: 887066.3.274_12.peg or 887066.3.2833_12.peg

12. Phosphoglycerate Mutase (PGM), EC 5.4.2.1, 5.4.2.11, 5.4.2.12
   D-Glycerate 2-phosphate <-> 3-Phospho-D-glycerate  (cytosol)
   Genes: 887066.3.1959_33.peg or 887066.3.206_33.peg or 887066.3.3280_34.peg

13. Fructose-Bisphosphatase (FBP), EC 3.1.3.11
   D-Fructose 1,6-bisphosphate + H2O -> D-Fructose 6-phosphate + phosphate  (cytosol)
   Genes: 887066.3.370_10.peg or 887066.3.981_8.peg

14. Glucose-6-Phosphate Isomerase (PGI), EC 5.3.1.9
   D-Glucose 6-phosphate <-> D-Fructose 6-phosphate  (cytosol)
   Genes: 887066.3.783_27.peg

15. Phosphoglucomutase (PGMT), EC 5.4.2.2, 5.4.2.5, 5.4.2.8
   D-Glucose 1-phosphate <-> D-Glucose 6-phosphate  (cytosol)

16. Salicin 6 phosphate glucohydrolase (6PHBG2), EC 3.2.1.86
   H2O + Salicin 6-phosphate -> 2-(Hydroxymethyl)phenol + beta-D-glucose 6-phosphate  (cytosol)
   Genes: (WP_001230141.1 or SEEE0631_RS44450 or WP_000078780.1 or WP_001270471.1) or (SEEE0631_RS44450 or WP_001270471.1 or WP_000078780.1 or WP_001230141.1)

17. Arbutin 6-phosphate glucohydrolase (AB6PGH), EC 3.2.1.86
   Arbutin 6-phosphate + H2O -> D-Glucose 6-phosphate + Hydroquinone  (cytosol)
   Genes: WP_001230141.1 or WP_000078780.1 or WP_001270471.1 or SEEE0631_RS44450

18. Arbutin 6-phosphate glucohydrolase (AB6PGH2), EC 3.2.1.86
   Arbutin 6-phosphate + H2O -> beta-D-glucose 6-phosphate + Hydroquinone  (cytosol)
   Genes: (WP_001230141.1 or WP_000078780.1 or WP_001270471.1 or SEEE0631_RS44450) or (WP_001230141.1 or SEEE0631_RS44450 or WP_000078780.1 or WP_001270471.1)

19. alcohol dehydrogenase (ethanol) (ALCD2x), EC 1.1.1.1, 1.1.1.71
   Ethanol + NAD+ <-> Acetaldehyde + H+ + NADH  (cytosol)
   Genes: (WP_000152558.1 or WP_000864924.1 or SEEE0631_RS35865 or SEEE0631_RS36865 or SEEE0631_RS28745 or WP_000645184.1) or (SEEE0631_RS36865 or SEEE0631_RS28745 or SEEE0631_RS35865 or WP_000152558.1 or WP_000864924.1 or WP_000645184.1)

20. Aldehyde Dehydrogenase (Acetaldehyde, NAD) (ALDD2x), EC 1.2.1.3, 1.2.1.5
   Acetaldehyde + H2O + NAD+ -> Acetate + 2 H+ + NADH  (cytosol)
   Genes: WP_001286397.1 or WP_000183988.1 or WP_001097684.1 or WP_000153505.1 or SEEE0631_RS44840

21. Acetyl Coenzyme A Synthetase (ACS), EC 6.2.1.1
   Acetate + ATP + CoA -> Acetyl-CoA + AMP + Diphosphate  (cytosol)
   Genes: SEEE0631_RS27820 or WP_000083871.1

22. pyruvate dehydrogenase (dihydrolipoamide) reversible (PDHbr), EC 2.3.1.12
   S-Acetyldihydrolipoamide + CoA <-> Acetyl-CoA + dihydrolipoamide  (cytosol)
   Genes: SEEE0631_RS26955

23. pyruvate dehydrogenase (dihydrolipoamide dehydrogenase) (PDHc), EC 1.8.1.4
   dihydrolipoamide + NAD+ -> H+ + lipoamide + NADH  (cytosol)
   Genes: SEEE0631_RS40155 or WP_000972965.1

24. Thiamin diphosphate carboxylase (THMPPC)
   Acetaldehyde + Thiamine diphosphate <-> Hydroxy ethyl Thiamin diphosphate  (cytosol)
   Genes: SEEE0631_RS33035 or SEEE0631_RS33035

25. aldehyde dehydrogenase D glyceraldehyde NAD (ALDD8x)
   D-Glyceraldehyde + H2O + NAD+ -> D-glycerate + 2 H+ + NADH  (cytosol)
   Genes: WP_001286397.1 or WP_000183988.1 or WP_001097684.1 or WP_000153505.1 or SEEE0631_RS44840

26. 6-phospho-beta-glucosidase (BGLA1), EC 3.2.1.86
   6-Phospho-beta-D-glucosyl-(1,4)-D-glucose + H2O -> D-Glucose 6-phosphate + D-glucose  (cytosol)
   Genes: (SEEE0631_RS44450 or WP_001270471.1 or WP_000078780.1 or WP_001230141.1) or (WP_001230141.1 or WP_000078780.1 or WP_001270471.1 or SEEE0631_RS44450)

27. aldose 1-epimerase (glucose), reversible (GALM1r), EC 5.1.3.3
   beta D-glucose <-> D-glucose  (cytosol)
   Genes: (WP_001675324.1 or SEEE0631_RS33115) or SEEE0631_RS33130

28. Hexokinase (D-Glucose:ATP) (HEX1), EC 2.7.1.1, 2.7.1.2
   ATP + D-glucose -> ADP + D-Glucose 6-phosphate + H+  (cytosol)
   Genes: WP_000170380.1 or SEEE0631_RS33025

29. Enolase (ENO), EC 4.2.1.11
   D-Glycerate 2-phosphate <-> H2O + Phosphoenolpyruvate  (cytosol)
   Genes: 887066.3.4284_3.peg

30. Pyruvate Kinase (PYK), EC 2.7.1.40
   ADP + H+ + Phosphoenolpyruvate -> ATP + Pyruvate  (cytosol)
   Genes: 887066.3.1125_36.peg or 887066.3.2391_36.peg

31. L-Lactate Dehydrogenase (LDH_L), EC 1.1.1.27
   L-lactate + NAD+ <-> H+ + NADH + Pyruvate  (cytosol)
   Genes: SEEE0631_RS39095 or SEEE0631_RS39095

32. phosphoenolpyruvate synthase (PPS), EC 2.7.9.2
   ATP + H2O + Pyruvate -> AMP + 2 H+ + Phosphoenolpyruvate + phosphate  (cytosol)
   Genes: SEEE0631_RS29340 or WP_000069336.1

33. fructose-1-phosphate kinase (FRUK), EC 2.7.1.56
   ATP + D-Fructose 1-phosphate -> ADP + D-Fructose 1,6-bisphosphate + H+  (cytosol)
   Genes: ((SEEE0631_RS31610 or WP_000091249.1) and unknown gene) or (WP_001049364.1 or SEEE0631_RS33120)

34. Glucose-1-phosphatase, irreversible (G1PPi)
   D-Glucose 1-phosphate + H2O -> D-glucose + phosphate  (cytosol)
   Genes: WP_000965695.1

35. glucose-1-phosphate adenylyltransferase (GLGC), EC 2.7.7.27
   ATP + D-Glucose 1-phosphate + H+ -> ADP alpha-D-glucoside(2-) + Diphosphate  (cytosol)
   Genes: (WP_000253995.1 or SEEE0631_RS38165) and unknown gene

36. ATPD-glucose 6-phosphotransferase (HEXb), EC 2.7.1.1
   ATP + beta D-glucose -> ADP + beta-D-glucose 6-phosphate + H+  (cytosol)
   Genes: SEEE0631_RS33025 or WP_000170380.1

37. 3-Phospho-D-erythronate hydro-lyase (PEHL)
   3-Phospho-D-erythronate <-> H2O + Phosphoenol-4-deoxy-3-tetrulosonate  (cytosol)
   Genes: SEEE0631_RS32515 or WP_001255563.1

38. Phosphofructokinase (PFK_2), EC 2.7.1.11
   ATP + D-Tagatose 6-phosphate -> ADP + H+ + D-Tagatose 1,6-biphosphate  (cytosol)
   Genes: ((SEEE0631_RS31610 or WP_000091249.1) and unknown gene) or SEEE0631_RS25775 or (SEEE0631_RS33120 or WP_001049364.1)

Genes: WP_001230141.1, WP_000078780.1, WP_001270471.1, SEEE0631_RS44450, SEEE0631_RS27820, WP_000083871.1, SEEE0631_RS34225, WP_000152558.1, WP_000864924.1, SEEE0631_RS35865, SEEE0631_RS36865, SEEE0631_RS28745, WP_000645184.1, WP_001286397.1, WP_000183988.1, WP_001097684.1, WP_000153505.1, SEEE0631_RS44840, SEEE0631_RS31120, WP_001103643.1, SEEE0631_RS31015, 887066.3.4284_3.peg, 887066.3.1571_4.peg, 887066.3.4414_5.peg, 887066.3.370_10.peg, 887066.3.981_8.peg, SEEE0631_RS31610, WP_000091249.1, WP_001049364.1, SEEE0631_RS33120, WP_000965695.1, SEEE0631_RS27560, WP_000790036.1, WP_001675324.1, SEEE0631_RS33115, SEEE0631_RS33130, 887066.3.274_12.peg, 887066.3.2833_12.peg, WP_000253995.1, SEEE0631_RS38165, WP_000170380.1, SEEE0631_RS33025, SEEE0631_RS39095, SEEE0631_RS26955, SEEE0631_RS40155, WP_000972965.1, SEEE0631_RS32515, WP_001255563.1, 887066.3.1178_23.peg, 887066.3.394_22.peg, SEEE0631_RS25775, 887066.3.783_27.peg, 887066.3.4415_30.peg, 887066.3.1959_33.peg, 887066.3.206_33.peg, 887066.3.3280_34.peg, SEEE0631_RS29340, WP_000069336.1, 887066.3.1125_36.peg, 887066.3.2391_36.peg, SEEE0631_RS33035, 887066.3.374_45.peg